Pathway: Carbon metabolism - Helicobacter pylori UM066
KEGG pathway hpyu01200
Organism: Helicobacter pylori UM066 (Prokaryotes > Bacteria > Campylobacterota > Helicobacter)
The steps and any description are KEGG's general ones. This genome's genes are matched to them by orthology.
Class: Pathway map

## Pentose phosphate pathway, non-oxidative phase, fructose-6P => ribose-5P (module M00007, complete in this genome)
1. D-Fructose 6-phosphate + D-Glyceraldehyde 3-phosphate <=> D-Erythrose 4-phosphate + D-Xylulose 5-phosphate (R01067, EC 2.2.1.1). Catalysed by transketolase: K751_05655.
2. D-Erythrose 4-phosphate + D-Fructose 6-phosphate <=> Sedoheptulose 7-phosphate + D-Glyceraldehyde 3-phosphate. Sedoheptulose 7-phosphate + D-Glyceraldehyde 3-phosphate <=> D-Erythrose 4-phosphate + D-Fructose 6-phosphate (R08575, EC 2.2.1.2). Catalysed by transaldolase: K751_00295.
3. Sedoheptulose 7-phosphate + D-Glyceraldehyde 3-phosphate <=> D-Ribose 5-phosphate + D-Xylulose 5-phosphate (R01641, EC 2.2.1.1). Catalysed by transketolase: K751_05655.
4. D-Xylulose 5-phosphate <=> D-Ribulose 5-phosphate. D-Ribulose 5-phosphate <=> D-Xylulose 5-phosphate (R01529, EC 5.1.3.1). Catalysed by ribulose-phosphate 3-epimerase: K751_08070.
5. D-Ribulose 5-phosphate <=> D-Ribose 5-phosphate. D-Ribose 5-phosphate <=> D-Ribulose 5-phosphate (R01056, EC 5.3.1.6). Catalysed by ribose 5-phosphate isomerase B: K751_03490.

## Entner-Doudoroff pathway, glucose-6P => glyceraldehyde-3P + pyruvate (module M00008, complete in this genome)
1. beta-D-Glucose 6-phosphate => D-Glucono-1,5-lactone 6-phosphate. beta-D-Glucose 6-phosphate + NADP+ <=> D-Glucono-1,5-lactone 6-phosphate + NADPH + H+ (R02736, EC 1.1.1.363, 1.1.1.49). Catalysed by glucose-6-phosphate 1-dehydrogenase: K751_02150.
2. D-Glucono-1,5-lactone 6-phosphate => 6-Phospho-D-gluconate. D-Glucono-1,5-lactone 6-phosphate + H2O <=> 6-Phospho-D-gluconate (R02035, EC 3.1.1.31). Catalysed by 6-phosphogluconolactonase: K751_02145.
3. 6-Phospho-D-gluconate => 2-Dehydro-3-deoxy-6-phospho-D-gluconate. 6-Phospho-D-gluconate <=> 2-Dehydro-3-deoxy-6-phospho-D-gluconate + H2O (R02036, EC 4.2.1.12). Catalysed by phosphogluconate dehydratase: K751_02155.
4. 2-Dehydro-3-deoxy-6-phospho-D-gluconate <=> D-Glyceraldehyde 3-phosphate + Pyruvate (R05605, EC 4.1.2.14). Catalysed by 2-dehydro-3-deoxyphosphogluconate aldolase / (4S)-4-hydroxy-2-oxoglutarate aldolase: K751_02160.

## Citrate cycle, first carbon oxidation, oxaloacetate => 2-oxoglutarate (module M00010, complete in this genome)
1. Oxaloacetate + Acetyl-CoA <=> Citrate. Citrate + CoA <=> Acetyl-CoA + H2O + Oxaloacetate (R00351, EC 2.3.3.1). Catalysed by citrate synthase: K751_00810.
2. Citrate => Isocitrate. Citrate <=> cis-Aconitate + H2O (R01325, EC 4.2.1.3). Catalysed by aconitate hydratase 2 / 2-methylisocitrate dehydratase: K751_08700. Then: Isocitrate <=> cis-Aconitate + H2O (R01900, EC 4.2.1.3). Catalysed by aconitate hydratase 2 / 2-methylisocitrate dehydratase: K751_08700. Alternatively: Citrate <=> Isocitrate (R01324, EC 4.2.1.3). Catalysed by aconitate hydratase 2 / 2-methylisocitrate dehydratase: K751_08700.
3. Isocitrate => 2-Oxoglutarate. Isocitrate + NADP+ <=> Oxalosuccinate + NADPH + H+ (R01899, EC 1.1.1.42). Catalysed by isocitrate dehydrogenase: K751_00815. Then: Oxalosuccinate <=> 2-Oxoglutarate + CO2 (R00268, EC 1.1.1.42). Catalysed by isocitrate dehydrogenase: K751_00815. Alternatively: Isocitrate + NADP+ <=> 2-Oxoglutarate + CO2 + NADPH + H+ (R00267, EC 1.1.1.42). Catalysed by isocitrate dehydrogenase: K751_00815.

## Cysteine biosynthesis, serine => cysteine (module M00021, complete in this genome)
1. L-Serine => O-Acetyl-L-serine. L-Serine + Acetyl-CoA <=> O-Acetyl-L-serine + CoA (R00586, EC 2.3.1.30). Catalysed by serine O-acetyltransferase: K751_01555.
2. O-Acetyl-L-serine + Hydrogen sulfide => L-Cysteine. O-Acetyl-L-serine + Hydrogen sulfide <=> L-Cysteine + Acetate (R00897, EC 2.5.1.47). Catalysed by cysteine synthase: K751_07095.

## Phosphate acetyltransferase-acetate kinase pathway, acetyl-CoA => acetate (module M00579, complete in this genome)
1. Acetyl-CoA <=> Acetyl phosphate. Acetyl-CoA + Orthophosphate <=> CoA + Acetyl phosphate (R00230, EC 2.3.1.8). Catalysed by phosphate acetyltransferase: K751_02920.
2. Acetyl phosphate <=> Acetate. ATP + Acetate <=> ADP + Acetyl phosphate (R00315, EC 2.7.2.1). Catalysed by acetate kinase: K751_02925.

## Reductive pentose phosphate cycle (Calvin cycle) (module M00165, partly present)
1. CO2 + D-Ribulose 1,5-bisphosphate => 3-Phospho-D-glycerate. Reaction R00024. No gene is listed for this step.
2. 3-Phospho-D-glycerate <=> 3-Phospho-D-glyceroyl phosphate. ATP + 3-Phospho-D-glycerate <=> ADP + 3-Phospho-D-glyceroyl phosphate (R01512, EC 2.7.2.3). Catalysed by phosphoglycerate kinase: pgk (K751_08540).
3. 3-Phospho-D-glyceroyl phosphate <=> D-Glyceraldehyde 3-phosphate. D-Glyceraldehyde 3-phosphate + Orthophosphate + NAD+ <=> 3-Phospho-D-glyceroyl phosphate + NADH + H+ (R01061, EC 1.2.1.12). Catalysed by glyceraldehyde 3-phosphate dehydrogenase (phosphorylating): K751_02850, K751_07470.
4. D-Glyceraldehyde 3-phosphate <=> Glycerone phosphate (R01015, EC 5.3.1.1). Catalysed by triosephosphate isomerase (TIM): K751_06665.
5. D-Glyceraldehyde 3-phosphate + Glycerone phosphate <=> D-Fructose 1,6-bisphosphate. D-Fructose 1,6-bisphosphate <=> Glycerone phosphate + D-Glyceraldehyde 3-phosphate (R01068, EC 4.1.2.13). Catalysed by fructose-bisphosphate aldolase, class II: kbaY (K751_06755).
6. D-Fructose 1,6-bisphosphate => D-Fructose 6-phosphate. D-Fructose 1,6-bisphosphate + H2O <=> D-Fructose 6-phosphate + Orthophosphate (R00762, EC 3.1.3.11). Catalysed by fructose-1,6-bisphosphatase I: K751_08065.
7. D-Fructose 6-phosphate + D-Glyceraldehyde 3-phosphate <=> D-Erythrose 4-phosphate + D-Xylulose 5-phosphate. Reaction R01067 (K751_05655), as in step 1 of module M00007.
8. D-Erythrose 4-phosphate + Glycerone phosphate => Sedoheptulose 1,7-bisphosphate. Sedoheptulose 1,7-bisphosphate <=> Glycerone phosphate + D-Erythrose 4-phosphate (R01829, EC 4.1.2.13). Catalysed by fructose-bisphosphate aldolase, class II: kbaY.
9. From the product of step 7: D-Erythrose 4-phosphate + D-Fructose 6-phosphate <=> Sedoheptulose 7-phosphate + D-Glyceraldehyde 3-phosphate. Reaction R08575 (K751_00295), as in step 2 of module M00007.
10. From the product of step 8: Sedoheptulose 1,7-bisphosphate => Sedoheptulose 7-phosphate. Reaction R01845. No gene is listed for this step.
11. Sedoheptulose 7-phosphate + D-Glyceraldehyde 3-phosphate <=> D-Ribose 5-phosphate + D-Xylulose 5-phosphate. Reaction R01641 (K751_05655), as in step 3 of module M00007.
12. D-Ribose 5-phosphate <=> D-Ribulose 5-phosphate. Reaction R01056 (K751_03490), as in step 5 of module M00007.
13. From the product of step 11: D-Xylulose 5-phosphate <=> D-Ribulose 5-phosphate. Reaction R01529 (K751_08070), as in step 4 of module M00007.
14. D-Ribulose 5-phosphate => D-Ribulose 1,5-bisphosphate. Reaction R01523. No gene is listed for this step.

## Pentose phosphate pathway (Pentose phosphate cycle) (module M00004, partly present)
1. beta-D-Glucose 6-phosphate => D-Glucono-1,5-lactone 6-phosphate. Reaction R02736 (K751_02150), as in step 1 of module M00008. Alternatively: beta-D-Glucose 6-phosphate + NAD+ <=> D-Glucono-1,5-lactone 6-phosphate + NADH + H+ (R10907, EC 1.1.1.363). Catalysed by glucose-6-phosphate 1-dehydrogenase: K751_02150.
2. D-Glucono-1,5-lactone 6-phosphate => 6-Phospho-D-gluconate. Reaction R02035 (K751_02145), as in step 2 of module M00008.
3. 6-Phospho-D-gluconate => D-Ribulose 5-phosphate. Reaction R01528 or R10221. No gene is listed for this step.
4. D-Ribulose 5-phosphate <=> D-Xylulose 5-phosphate. Reaction R01529 (K751_08070), as in step 4 of module M00007.
5. From the product of step 3: D-Ribulose 5-phosphate <=> D-Ribose 5-phosphate. Reaction R01056 (K751_03490), as in step 5 of module M00007.
6. D-Ribose 5-phosphate + D-Xylulose 5-phosphate <=> Sedoheptulose 7-phosphate + D-Glyceraldehyde 3-phosphate. Reaction R01641 (K751_05655), as in step 3 of module M00007.
7. Sedoheptulose 7-phosphate + D-Glyceraldehyde 3-phosphate <=> D-Erythrose 4-phosphate + D-Fructose 6-phosphate. Reaction R08575 (K751_00295), as in step 2 of module M00007.
8. D-Erythrose 4-phosphate + D-Xylulose 5-phosphate <=> D-Fructose 6-phosphate + D-Glyceraldehyde 3-phosphate. Reaction R01067 (K751_05655), as in step 1 of module M00007.
9. D-Fructose 6-phosphate <=> alpha-D-Glucose 6-phosphate. alpha-D-Glucose 6-phosphate <=> D-Fructose 6-phosphate (R13199, EC 5.3.1.9). Catalysed by glucose-6-phosphate isomerase: pgi (K751_01790).
10. alpha-D-Glucose 6-phosphate <=> beta-D-Glucose 6-phosphate (R02739, EC 5.3.1.9). Catalysed by glucose-6-phosphate isomerase: pgi.

## Glycolysis (Embden-Meyerhof pathway), glucose => pyruvate (module M00001, partly present)
1. alpha-D-Glucose => alpha-D-Glucose 6-phosphate. ATP + alpha-D-Glucose <=> ADP + alpha-D-Glucose 6-phosphate (R01786, EC 2.7.1.2). Catalysed by glucokinase: K751_02140.
2. alpha-D-Glucose 6-phosphate <=> D-Fructose 6-phosphate. Reaction R13199 (pgi), as in step 9 of module M00004.
3. D-Fructose 6-phosphate => D-Fructose 1,6-bisphosphate. Reaction R00756 or R05805. No gene is listed for this step.
4. D-Fructose 1,6-bisphosphate <=> Glycerone phosphate + D-Glyceraldehyde 3-phosphate. Reaction R01068 (kbaY), as in step 5 of module M00165.
5. Glycerone phosphate <=> D-Glyceraldehyde 3-phosphate. Reaction R01015 (K751_06665), as in step 4 of module M00165.
6. D-Glyceraldehyde 3-phosphate <=> 3-Phospho-D-glyceroyl phosphate. Reaction R01061 (K751_02850, K751_07470), as in step 3 of module M00165.
7. 3-Phospho-D-glyceroyl phosphate <=> 3-Phospho-D-glycerate. Reaction R01512 (pgk), as in step 2 of module M00165.
8. 3-Phospho-D-glycerate <=> 2-Phospho-D-glycerate. 2-Phospho-D-glycerate <=> 3-Phospho-D-glycerate (R01518, EC 5.4.2.12). Catalysed by 2,3-bisphosphoglycerate-independent phosphoglycerate mutase: K751_02570.
9. 2-Phospho-D-glycerate <=> Phosphoenolpyruvate. 2-Phospho-D-glycerate <=> Phosphoenolpyruvate + H2O (R00658, EC 4.2.1.11). Catalysed by enolase 1/2/3: eno (K751_06860).
10. Phosphoenolpyruvate => Pyruvate. Reaction R00200. No gene is listed for this step.

## Citrate cycle (TCA cycle, Krebs cycle) (module M00009, partly present)
1. Acetyl-CoA + Oxaloacetate <=> Citrate. Reaction R00351 (K751_00810), as in step 1 of module M00010.
2. Citrate => Isocitrate. Reaction R01325 (K751_08700), as in step 2 of module M00010. Then: Reaction R01900 (K751_08700), as in step 2 of module M00010. Alternatively: Reaction R01324 (K751_08700), as in step 2 of module M00010.
3. Isocitrate => 2-Oxoglutarate. Reaction R01899 (K751_00815), as in step 3 of module M00010. Then: Reaction R00268 (K751_00815), as in step 3 of module M00010. Alternatively: Reaction R00267 (K751_00815), as in step 3 of module M00010.
4. 2-Oxoglutarate + Enzyme N6-(lipoyl)lysine => [Dihydrolipoyllysine-residue succinyltransferase] S-succinyldihydrolipoyllysine. Reaction R00621 then R03316 or R01700. No gene is listed for this step.
5. [Dihydrolipoyllysine-residue succinyltransferase] S-succinyldihydrolipoyllysine => Succinyl-CoA + Enzyme N6-(dihydrolipoyl)lysine. Reaction R02570. No gene is listed for this step.
6. Enzyme N6-(dihydrolipoyl)lysine => Enzyme N6-(lipoyl)lysine. Reaction R07618. No gene is listed for this step.
* Alternative to steps 4-5: 2-Oxoglutarate <=> Succinyl-CoA. 2 Reduced ferredoxin + Succinyl-CoA + CO2 + 2 H+ <=> 2 Oxidized ferredoxin + 2-Oxoglutarate + CoA (R01197, EC 1.2.7.11, 1.2.7.3). Catalysed by 2-oxoglutarate/2-oxoacid ferredoxin oxidoreductase subunit alpha: K751_03575; 2-oxoglutarate/2-oxoacid ferredoxin oxidoreductase subunit beta: K751_03580; 2-oxoglutarate ferredoxin oxidoreductase subunit delta: K751_03570; 2-oxoglutarate ferredoxin oxidoreductase subunit gamma: oorC (K751_03585).
7. Succinyl-CoA <=> Succinate. Reaction R00405 or R00432 or R00727 or R10343. No gene is listed for this step.
8. Succinate <=> Fumarate. Reaction R02164. No gene is listed for this step.
9. Fumarate <=> (S)-Malate. (S)-Malate <=> Fumarate + H2O (R01082, EC 4.2.1.2). Catalysed by fumarate hydratase, class II: fumC (K751_00995).
10. (S)-Malate => Oxaloacetate. (S)-Malate + Quinone <=> Oxaloacetate + Hydroquinone (R00361, EC 1.1.5.4). Catalysed by malate dehydrogenase (quinone): K751_07205.

## Serine biosynthesis, glycerate-3P => serine (module M00020, partly present)
1. 3-Phospho-D-glycerate => 3-Phosphonooxypyruvate. 3-Phospho-D-glycerate + NAD+ <=> 3-Phosphonooxypyruvate + NADH + H+ (R01513, EC 1.1.1.95). Catalysed by D-3-phosphoglycerate dehydrogenase / 2-oxoglutarate reductase: K751_02375.
2. 3-Phosphonooxypyruvate => O-Phospho-L-serine. Reaction R04173. No gene is listed for this step.
3. O-Phospho-L-serine => L-Serine. O-Phospho-L-serine + H2O <=> L-Serine + Orthophosphate (R00582, EC 3.1.3.3). Catalysed by phosphoserine phosphatase: K751_04120.

## Further reactions
* Acetyl-CoA => Malonyl-CoA. ATP + Acetyl-CoA + HCO3- <=> ADP + Orthophosphate + Malonyl-CoA (R00742, EC 6.4.1.2). Catalysed by acetyl-CoA carboxylase, biotin carboxylase subunit: K751_02235; acetyl-CoA carboxylase carboxyl transferase subunit alpha: K751_03410; acetyl-CoA carboxylase carboxyl transferase subunit beta: K751_08875; acetyl-CoA carboxylase biotin carboxyl carrier protein: K751_02240.
* Acetoacetyl-CoA <=> Acetyl-CoA. 2 Acetyl-CoA <=> CoA + Acetoacetyl-CoA (R00238, EC 2.3.1.9). Catalysed by acetyl-CoA C-acetyltransferase: K751_03935.
* Acetyl-CoA <=> Pyruvate. 2 Reduced ferredoxin + Acetyl-CoA + CO2 + 2 H+ <=> 2 Oxidized ferredoxin + Pyruvate + CoA (R01196, EC 1.2.7.1, 1.2.7.11). Catalysed by pyruvate ferredoxin oxidoreductase alpha subunit: K751_02090; pyruvate ferredoxin oxidoreductase beta subunit: K751_02085; pyruvate ferredoxin oxidoreductase delta subunit: porD (K751_02095); pyruvate ferredoxin oxidoreductase gamma subunit: porC (K751_02100); 2-oxoglutarate/2-oxoacid ferredoxin oxidoreductase subunit alpha: K751_03575; 2-oxoglutarate/2-oxoacid ferredoxin oxidoreductase subunit beta: K751_03580.
* Pyruvate => Phosphoenolpyruvate. ATP + Pyruvate + H2O <=> AMP + Phosphoenolpyruvate + Orthophosphate (R00199, EC 2.7.9.2). Catalysed by pyruvate, water dikinase: K751_07030.
* Acetyl-CoA <=> Pyruvate. Pyruvate + CoA + Oxidized flavodoxin <=> Acetyl-CoA + CO2 + Reduced flavodoxin (R10866, EC 1.2.8.1). Catalysed by pyruvate synthase (flavodoxin) subunit B: K751_02085; pyruvate synthase (flavodoxin) subunit C: porC; pyruvate synthase (flavodoxin) subunit D: porD.
* Hydrogen peroxide => Oxygen. 2 Hydrogen peroxide <=> Oxygen + 2 H2O (R00009, EC 1.11.1.6). Catalysed by catalase: K751_05080, K751_05120.
* Glycine => L-Serine. 5,10-Methylenetetrahydrofolate + Glycine + H2O <=> Tetrahydrofolate + L-Serine (R00945, EC 2.1.2.1). Catalysed by glycine hydroxymethyltransferase: glyA (K751_06720).
* Acetate => Acetyl-CoA. ATP + Acetate + CoA <=> AMP + Diphosphate + Acetyl-CoA (R00235, EC 6.2.1.1). Catalysed by acetyl-CoA synthetase: K751_05445.
* 10-Formyltetrahydrofolate => 5,10-Methenyltetrahydrofolate. 5,10-Methenyltetrahydrofolate + H2O <=> 10-Formyltetrahydrofolate + H+ (R01655, EC 3.5.4.9). Catalysed by methylenetetrahydrofolate dehydrogenase (NADP+) / methenyltetrahydrofolate cyclohydrolase: K751_03505.
* 5,10-Methenyltetrahydrofolate => 5,10-Methylenetetrahydrofolate. 5,10-Methylenetetrahydrofolate + NADP+ <=> 5,10-Methenyltetrahydrofolate + NADPH (R01220, EC 1.5.1.5). Catalysed by methylenetetrahydrofolate dehydrogenase (NADP+) / methenyltetrahydrofolate cyclohydrolase: K751_03505.
* D-Ribose 5-phosphate <=> 5-Phospho-alpha-D-ribose 1-diphosphate. ATP + D-Ribose 5-phosphate <=> AMP + 5-Phospho-alpha-D-ribose 1-diphosphate (R01049, EC 2.7.6.1). Catalysed by ribose-phosphate pyrophosphokinase: K751_04360.
* (Z)-But-2-ene-1,2,3-tricarboxylate <=> (2S,3R)-3-Hydroxybutane-1,2,3-tricarboxylate. (2S,3R)-3-Hydroxybutane-1,2,3-tricarboxylate <=> (Z)-But-2-ene-1,2,3-tricarboxylate + H2O (R04425, EC 4.2.1.99). Catalysed by aconitate hydratase 2 / 2-methylisocitrate dehydratase: K751_08700.
* alpha-D-Glucose 6-phosphate <=> beta-D-Fructose 6-phosphate (R02740, EC 5.3.1.9). Catalysed by glucose-6-phosphate isomerase: pgi.
* L-Serine => Ammonia + Pyruvate. L-Serine <=> Pyruvate + Ammonia (R00220, EC 4.3.1.17). Catalysed by L-serine dehydratase: K751_08470.
* Formamide => Formate + Ammonia. Formamide + H2O <=> Formate + Ammonia (R00524, EC 3.5.1.49). Catalysed by formamidase: amiF (K751_01425).

## Modules complete in this genome
* Cysteine biosynthesis, serine => cysteine (M00021)
* Citrate cycle, first carbon oxidation, oxaloacetate => 2-oxoglutarate (M00010)
* PRPP biosynthesis, ribose-5P => PRPP (M00005)
* Pentose phosphate pathway, non-oxidative phase, fructose-6P => ribose-5P (M00007)
* Entner-Doudoroff pathway, glucose-6P => glyceraldehyde-3P + pyruvate (M00008)
* Phosphate acetyltransferase-acetate kinase pathway, acetyl-CoA => acetate (M00579)
* Pyruvate oxidation, pyruvate => acetyl-CoA (M00307)
